ModelinRefCondition_dgdg160_c (bgoli/cbmpy-dev): genome-scale metabolic model of an organism or community that the file does not name
File ModelinRefCondition_dgdg160_c.xml in the GitHub repository bgoli/cbmpy-dev.
Model "FAMESynFBAModel_5a03c09ddb57799ed03435916b9114e0" (cbmpy_fbc_model) generated with CBMPy (0.7.3.346) on Sun, 09 Oct 2016 21:54:27.

The model has 905 reactions, 817 metabolites and 0 genes. Metabolites by compartment: cytosol 696, periplasm 59, extracellular space 52, thylakoid lumen 10.
The model file names no subsystems; reactions are grouped by the subsystem or pathway that their identifiers have in BiGG, VMH, KEGG or MetaCyc, so a group may be only a fragment of its pathway.

Subsystems (reactions, genes):
- Cell Envelope Biosynthesis: 70, 0
- Cofactor and Prosthetic Group Biosynthesis: 67, 0
- Exchange and demand reactions: 61, 0
- Reactions with no subsystem: 47, 0
- Transport, Outer Membrane Porin: 44, 0
- Nucleotide Salvage Pathway: 40, 0
- Transport: 35, 0
- Arginine and proline metabolism: 34, 0
- Fatty acid biosynthesis: 30, 0
- Glycerophospholipid metabolism: 24, 0
- Transport, Inner Membrane: 23, 0
- Galactolipids metabolism: 23, 0
- Glycolysis / Gluconeogenesis: 22, 0
- Alternate Carbon Metabolism: 19, 0
- Tyrosine, Tryptophan, and Phenylalanine Metabolism: 19, 0
- tRNA charging: 19, 0
- Porphyrin and chlorophyll metabolism: 19, 0
- Purine and Pyrimidine Biosynthesis: 17, 0
- Oxidative Phosphorylation: 16, 0
- Valine, leucine, and isoleucine metabolism: 14, 0
- Carotenoid biosynthesis: 13, 0
- Pentose phosphate pathway: 12, 0
- Folate Metabolism: 12, 0
- Photosynthesis: 11, 0
- Inorganic Ion Transport and Metabolism: 11, 0
- Sulfolipid Biosynthesis: 10, 0
- Histidine metabolism: 10, 0
- Threonine and Lysine Metabolism: 10, 0
- Citric Acid Cycle: 7, 0
- Ubiquinone and other pterpenoids biosynthesis: 7, 0
- Alanine and Aspartate Metabolism: 6, 0
- Cysteine Metabolism: 6, 0
- Glutamate metabolism: 6, 0
- Lipopolysaccharide Biosynthesis / Recycling: 5, 0
- Pyruvate metabolism: 5, 0
- Glyoxylate and dicarboxylate metabolism: 5, 0
- Nitrogen metabolism: 5, 0
- Methionine Metabolism: 5, 0
- Vitamins and Cofactor Biosynthesis: 4, 0
- Riboflavin metabolism: 3, 0
- Starch and sucrose metabolism: 3, 0
- Fructose and mannose metabolism: 3, 0
- Terpenoid backbone biosynthesis: 3, 0
- Methylglyoxal Metabolism: 3, 0
- Anaplerotic Reactions: 3, 0
- Membrane Lipid Metabolism: 3, 0
- Peptidoglycan biosynthesis: 2, 0
- Vitamin B6 metabolism: 2, 0
- Butanoate metabolism: 2, 0
- Glyoxylate Metabolism: 2, 0
- Cofactor biosynthesis: Vitamin B12: 2, 0
- Heme Degradation: 2, 0
- PHB byosynthesis: 2, 0
- Nucleotides: 2, 0
- cyanophycin metabolism: 2, 0
- Central Metabolism: 2, 0
- Steroid biosynthesis: 2, 0
- Purine metabolism: 2, 0
- NAD Metabolism: 2, 0
- Pyrimidine metabolism: 2, 0
- Gluconeogenesis: 2, 0
- Glycine, serine, alanine, and threonine metabolism: 2, 0
- Polyprenyl Metabolism: 2, 0
- Glycogen and sucrose metabolism: 2, 0
- Tyrosine metabolism: 2, 0
- Folate biosynthesis: 2, 0
- Galactose metabolism: 2, 0
- Glutathione metabolism: 2, 0
- Glycine and Serine Metabolism: 2, 0
- Purine synthesis: 2, 0
- Transport: Thylakoid Membrane: 2, 0
- Nucleotide Metabolism: 1, 0
- Tetrahydrobiopterin: 1, 0
- ROS Detoxification: 1, 0
- Respiration: 1, 0
- Carbon fixation: 1, 0
- TCA cycle: 1, 0
- Amino Acid Metabolism: 1, 0
- Sulfur Cysteine and methionine metabolism: 1, 0
- Sterol Metabolism: 1, 0
- beta-Alanine metabolism: 1, 0
- Pyridoxine Metabolism: 1, 0
- Hydrogen production: 1, 0
- Phenylalanine metabolism: 1, 0
- Transport, Outer Membrane: 1, 0
- Cholesterol metabolism: 1, 0
- Thiamin Biosynthesis: 1, 0
- Thiamine metabolism: 1, 0
- CoA Biosynthesis: 1, 0
- Transport, extracellular: 1, 0
- Urea cycle/amino group metabolism: 1, 0
- Calvin cycle/Pentose phosphate pathway: 1, 0
- Biomass and maintenance functions: 1, 0
- IMP Biosynthesis: 1, 0
- Transport, ABC system: 1, 0
- Vitamin B12 metabolism: 1, 0
- COA SYNTHESIS: 1, 0
- Tryptophan metabolism: 1, 0
- Peptidoglycan Metabolism: 1, 0
- Cofactor and Prosthetic Group Biosynthesis, Porphyrin and Chlorophyll Metabolism: 1, 0
- Heme synthesis: 1, 0
- Inositol phosphate metabolism: 1, 0
- Terpenoid Biosynthesis: 1, 0
- Phenylalanine, tyrosine and tryptophan biosynthesis: 1, 0
- Glycerolipid metabolism: 1, 0
- Phylloquinone biosynthesis: 1, 0
- Glycine, serine and threonine metabolism: 1, 0
- Methionine and cysteine metabolism: 1, 0
- UREA CYCLE: 1, 0
- Photorespiration/Glyoxylate Degredation: 1, 0
- Aminosugar metabolism: 1, 0
- Carbohydrate Metabolism: 1, 0

Biomass reaction BiomassLipid: 0.13211 Digalactosyl-diacylglycerol(n-C16) + 0.009757 Digalactosyl-diacylglycerol(n-C16_1) + 0.00226 Digalactosyl-diacylglycerol(n-C18_0) + 0.002953 Digalactosyl-diacylglycerol(n-C18_1) + 0.002953 Digalactosyl-diacylglycerol(n-C18_1) + 0.033727 Digalactosyl-diacylglycerol(n-C18_2) + 0.073361 Digalactosyl-diacylglycerol(n-C18_3) + 0.000963 Digalactosyl-diacylglycerol(n-C18_3) + 0.00398 Digalactosyl-diacylglycerol(n-C18_4) + 0.192938 1,2-Diacyl-3-beta-D-galactosyl-sn-glycerol (n-C16) + 0.01123 1,2-Diacyl-3-beta-D-galactosyl-sn-glycerol (n-C16_1) + 0.000497 1,2-Diacyl-3-beta-D-galactosyl-sn-glycerol (n-C18_0) + 0.004602 1,2-Diacyl-3-beta-D-galactosyl-sn-glycerol (n-C18_1) + 0.004602 1,2-Diacyl-3-beta-D-galactosyl-sn-glycerol (n-C18_1) + 0.061434 1,2-Diacyl-3-beta-D-galactosyl-sn-glycerol (n-C18_2) + 0.091587 1,2-Diacyl-3-beta-D-galactosyl-sn-glycerol (n-C18_3) + 0.00046 1,2-Diacyl-3-beta-D-galactosyl-sn-glycerol (n-C18_3) + 0.002761 1,2-Diacyl-3-beta-D-galactosyl-sn-glycerol (n-C18_4) + 0.05087 Phosphatidylglycerol (dihexadecanoyl, n-C16_0) + 0.000867 Phosphatidylglycerol (dihexadec-9-enoyl, n-C16_1) + 0.001744 Phosphatidylglycerol (dioctadecanoyl, n-C18_0) + 0.003246 Phosphatidylglycerol (dioctadec-9-enoyl, n-C18_1) + 0.003246 Phosphatidylglycerol (dioctadec-enoyl, n-C18_1) + 0.032967 Phosphatidylglycerol (dioctadec-9-12-dienoyl, n-C18_2) + 6e-06 Phosphatidylglycerol (dioctadec-6-9-12-trienoyl, n-C18_3) + 0.008236 Phosphatidylglycerol (dioctadec-9-12-15-trienoyl, n-C18_3) + 6e-06 Phosphatidylglycerol (dioctadec-6-9-12-15-tetraenoyl, n-C18_4) + 0.151958 Sulfoquinovosyldiacylglycerol (n-C16_0) + 0.017555 Sulfoquinovosyldiacylglycerol (n-C16_1) + 0.003336 Sulfoquinovosyldiacylglycerol (n-C18_0) + 0.01952 Sulfoquinovosyldiacylglycerol (n-C18_1) + 0.01952 Sulfoquinovosyldiacylglycerol (n-C18_1) + 0.051887 Sulfoquinovosyldiacylglycerol (n-C18_2) + 0.001606 Sulfoquinovosyldiacylglycerol (n-C18_3) + 0.002224 Sulfoquinovosyldiacylglycerol (n-C18_3) + 6e-06 Sulfoquinovosyldiacylglycerol (n-C18_4) => Biomass Lipid

Biomass reaction BiomassProtein: 0.0849442 L-Alanine + 0.050423 L-Arginine + 0.0405602 L-Asparagine + 0.050323 L-Aspartate + 0.00996374 L-Cysteine + 0.0556556 L-Glutamine + 0.0605881 L-Glutamate + 0.0738726 Glycine + 0.018619 L-Histidine + 0.0628011 L-Isoleucine + 0.114131 L-Leucine + 0.0418688 L-Lysine + 0.0196255 L-Methionine + 0.040158 L-Phenylalanine + 0.0513274 L-Proline + 0.0580707 L-Serine + 0.0549512 L-Threonine + 0.0154991 L-Tryptophan + 0.0291865 L-Tyrosine + 0.0674315 L-Valine + 4.32 ATP + 4.32 H2O => 4.32 ADP + 4.32 Phosphate + 4.32 H+ + Biomass Protein